# Porphyrin metabolism - Rhodoferax sp. BAB1
KEGG pathway rhob00860
Organism: Rhodoferax sp. BAB1 (Prokaryotes > Bacteria > Betaproteobacteria > Rhodoferax)
Projected from a reference pathway through KEGG orthologs, so not all of it need apply to this organism.
Only part of this genome's gene assignments is listed here.
Class: Metabolism > Metabolism of cofactors and vitamins

Heme biosynthesis, plants and bacteria, glutamate => heme (module M00121, complete in this genome)
1. L-Glutamate => L-Glutamyl-tRNA(Glu). Reaction R05578.
2. L-Glutamyl-tRNA(Glu) => (S)-4-Amino-5-oxopentanoate. Reaction R04109.
3. (S)-4-Amino-5-oxopentanoate => 5-Aminolevulinate. Reaction R02272.
4. 5-Aminolevulinate => Porphobilinogen. 2 5-Aminolevulinate <=> Porphobilinogen + 2 H2O (R00036, EC 4.2.1.24). Catalysed by porphobilinogen synthase: hemB (HTY51_15635).
5. Porphobilinogen => Hydroxymethylbilane. 4 Porphobilinogen + H2O <=> Hydroxymethylbilane + 4 Ammonia (R00084, EC 2.5.1.61). Catalysed by hydroxymethylbilane synthase: hemC (HTY51_11370).
6. Hydroxymethylbilane => Uroporphyrinogen III. Hydroxymethylbilane <=> Uroporphyrinogen III + H2O (R03165, EC 4.2.1.75). Catalysed by uroporphyrinogen-III synthase: HTY51_11365.
7. Uroporphyrinogen III => Coproporphyrinogen III. Reaction R03197.
8. Coproporphyrinogen III => Protoporphyrinogen IX. Coproporphyrinogen III + Oxygen <=> Protoporphyrinogen IX + 2 CO2 + 2 H2O (R03220, EC 1.3.3.3). Catalysed by coproporphyrinogen III oxidase: hemF (HTY51_08380). Alternatively: Coproporphyrinogen III + 2 S-Adenosyl-L-methionine <=> Protoporphyrinogen IX + 2 CO2 + 2 L-Methionine + 2 5'-Deoxyadenosine (R06895, EC 1.3.98.3). Catalysed by oxygen-independent coproporphyrinogen III oxidase: hemN (HTY51_06410).
9. Protoporphyrinogen IX => Protoporphyrin. Reaction R03222 or R09489 or R12605.
10. Protoporphyrin => Heme. Reaction R00310.

Siroheme biosynthesis, glutamyl-tRNA => siroheme (module M00846, partly present)
1. L-Glutamyl-tRNA(Glu) => (S)-4-Amino-5-oxopentanoate. Reaction R04109.
2. (S)-4-Amino-5-oxopentanoate => 5-Aminolevulinate. Reaction R02272.
3. 5-Aminolevulinate => Porphobilinogen. Reaction R00036 (hemB), as in step 4 of module M00121.
4. Porphobilinogen => Hydroxymethylbilane. Reaction R00084 (hemC), as in step 5 of module M00121.
5. Hydroxymethylbilane => Uroporphyrinogen III. Reaction R03165 (HTY51_11365), as in step 6 of module M00121.
6. Uroporphyrinogen III => Precorrin 2. 2 S-Adenosyl-L-methionine + Uroporphyrinogen III <=> 2 S-Adenosyl-L-homocysteine + Precorrin 2 (R03194, EC 2.1.1.107). Catalysed by uroporphyrin-III C-methyltransferase / precorrin-2 dehydrogenase / sirohydrochlorin ferrochelatase: cobA (HTY51_04545); uroporphyrin-III C-methyltransferase: cobA (HTY51_10795).
7. Precorrin 2 => Sirohydrochlorin. Precorrin 2 + NAD+ <=> Sirohydrochlorin + NADH + H+ (R03947, EC 1.3.1.76). Catalysed by uroporphyrin-III C-methyltransferase / precorrin-2 dehydrogenase / sirohydrochlorin ferrochelatase: cobA.
8. Sirohydrochlorin => Siroheme. Siroheme + 2 H+ <=> Fe2+ + Sirohydrochlorin (R02864, EC 4.99.1.4). Catalysed by uroporphyrin-III C-methyltransferase / precorrin-2 dehydrogenase / sirohydrochlorin ferrochelatase: cobA.

Further reactions
Cobyrinate => Cob(II)yrinate a,c diamide. Cobyrinate + 2 L-Glutamine + 2 ATP + 2 H2O <=> Cob(II)yrinate a,c diamide + 2 L-Glutamate + 2 ADP + 2 Orthophosphate (R05815, EC 6.3.5.11). Catalysed by cobyrinic acid a,c-diamide synthase: HTY51_04560.
Hydrogenobyrinate => Hydrogenobyrinate a,c diamide. Hydrogenobyrinate + 2 L-Glutamine + 2 ATP + 2 H2O <=> Hydrogenobyrinate a,c diamide + 2 Orthophosphate + 2 L-Glutamate + 2 ADP (R05224, EC 6.3.5.9). Catalysed by cobyrinic acid a,c-diamide synthase: HTY51_04560.
Cob(II)yrinate a,c diamide => Adenosyl cobyrinate a,c diamide. 2 ATP + 2 Cob(II)yrinate a,c diamide + [Reduced NADPH---hemoprotein reductase] <=> 2 Triphosphate + 2 Adenosyl cobyrinate a,c diamide + [Oxidized NADPH---hemoprotein reductase] (R12184, EC 2.5.1.17). Catalysed by cob(I)alamin adenosyltransferase: cobO (HTY51_07090).
Cob(I)yrinate a,c diamide => Adenosyl cobyrinate a,c diamide. Cob(I)yrinate a,c diamide + ATP <=> Adenosyl cobyrinate a,c diamide + Triphosphate (R05220, EC 2.5.1.17). Catalysed by cob(I)alamin adenosyltransferase: cobO.
Fe2+ => Fe3+. Oxygen + 4 Fe2+ + 4 H+ <=> 4 Fe3+ + 2 H2O (R00078, EC 1.16.3.1). Catalysed by bacterioferritin: bfr (HTY51_01700).
Cob(I)alamin => Cobamide coenzyme. ATP + Cob(I)alamin <=> Triphosphate + Cobamide coenzyme (R01492, EC 2.5.1.17). Catalysed by cob(I)alamin adenosyltransferase: cobO.
Cobinamide => Adenosyl cobinamide. ATP + Cobinamide <=> Triphosphate + Adenosyl cobinamide (R07268, EC 2.5.1.17). Catalysed by cob(I)alamin adenosyltransferase: cobO.

Modules complete in this genome
Heme biosynthesis, plants and bacteria, glutamate => heme (M00121)
